One subsystem of AGORA2 Escherichia coli KTE150, a genome-scale metabolic model of Escherichia coli KTE150, version 2.01: 5 reactions and 10 genes.

1. Propanoate:CoA ligase (AMP-forming) irreversible
   ATP + H+ + Propionate -> Propinol adenylate + Diphosphate  (cytosol)
   Genes: WK9_RS02030 or WP_001523682.1

2. Propinol Adenylate:Coa Ligase (AMP-Forming) Ec:6.2.1.17 Ec:6.2.1.1
   Propinol adenylate + CoA <-> AMP + H+ + Propanoyl-CoA  (cytosol)
   Genes: WK9_RS02030 or WP_001523682.1

3. ATP:(R)-Glycerate 3-Phosphotransferase Ec:2.7.1.31
   ATP + D-glycerate -> 3-Phospho-D-glycerate + ADP + H+  (cytosol)
   Genes: (WP_001295840.1 or WK9_RS00765 or WP_001523874.1 or WK9_RS19825) or (WK9_RS14520 or WK9_RS10550 or WP_001296097.1)

4. Isocitrate:NADP+ Oxidoreductase (Decarboxylating) Ec:1.1.1.42
   Isocitrate + NADP+ <-> oxalatosuccinate(3-) + H+ + NADPH  (cytosol)
   Genes: WK9_RS16565

5. Oxalosuccinate:NADP+ Oxidoreductase (Decarboxylating) Ec:1.1.1.42
   oxalatosuccinate(3-) + H+ -> 2-Oxoglutarate + CO2  (cytosol)
   Genes: WK9_RS16565

Subsystem: Unassigned